MetaCyc:plaunotol biosynthesis in an organism or community that the file does not name
Subsystem of Model Exported from COBRA Toolbox (emilpaulitz/PCM), a genome-scale metabolic model of an organism or community that the file does not name. It holds 12 reactions and 6 genes.

reaction | equation | compartment | EC | gene rule | PMID
geranylgeranyl pyrophosphate synthetase d0 | [PR0101] Isopentenyl_diphosphate + [PR010301] trans_trans-Farnesyl_diphosphate → Diphosphate, Pyrophosphate + Geranylgeranyl_diphosphate | chloroplast | 2.5.1.29 | ATYo_0_2G18440 | -
geranylgeranyl_pyrophosphate_synthetase_d0 (reversible) | Diphosphate, Pyrophosphate + Geranylgeranyl_diphosphate → [PR0101] Isopentenyl_diphosphate + [PR010301] trans_trans-Farnesyl_diphosphate | chloroplast | 2.5.1.29 | ATYo_0_2G18440 | -
geranylgeranyl pyrophosphate synthetase d0 | [PR0101] Isopentenyl_diphosphate + [PR010301] trans_trans-Farnesyl_diphosphate → Diphosphate, Pyrophosphate + Geranylgeranyl_diphosphate | chloroplast | 2.5.1.29 | ATYo_0_3G23570 | -
geranylgeranyl_pyrophosphate_synthetase_d0 (reversible) | Diphosphate, Pyrophosphate + Geranylgeranyl_diphosphate → [PR0101] Isopentenyl_diphosphate + [PR010301] trans_trans-Farnesyl_diphosphate | chloroplast | 2.5.1.29 | ATYo_0_3G23570 | -
geranylgeranyl pyrophosphate synthetase d0 | [PR0101] Isopentenyl_diphosphate + [PR010301] trans_trans-Farnesyl_diphosphate → Diphosphate, Pyrophosphate + Geranylgeranyl_diphosphate | chloroplast | 2.5.1.29 | ATYo_0_3G23610 | -
geranylgeranyl_pyrophosphate_synthetase_d0 (reversible) | Diphosphate, Pyrophosphate + Geranylgeranyl_diphosphate → [PR0101] Isopentenyl_diphosphate + [PR010301] trans_trans-Farnesyl_diphosphate | chloroplast | 2.5.1.29 | ATYo_0_3G23610 | -
geranylgeranyl pyrophosphate synthetase d0 | [PR0101] Isopentenyl_diphosphate + [PR010301] trans_trans-Farnesyl_diphosphate → Diphosphate, Pyrophosphate + Geranylgeranyl_diphosphate | chloroplast | 2.5.1.29 | ATYo_0_3G38990 | -
geranylgeranyl_pyrophosphate_synthetase_d0 (reversible) | Diphosphate, Pyrophosphate + Geranylgeranyl_diphosphate → [PR0101] Isopentenyl_diphosphate + [PR010301] trans_trans-Farnesyl_diphosphate | chloroplast | 2.5.1.29 | ATYo_0_3G38990 | -
geranylgeranyl pyrophosphate synthetase d0 | [PR0101] Isopentenyl_diphosphate + [PR010301] trans_trans-Farnesyl_diphosphate → Diphosphate, Pyrophosphate + Geranylgeranyl_diphosphate | chloroplast | 2.5.1.29 | ATYo_0_4G44210 | -
geranylgeranyl_pyrophosphate_synthetase_d0 (reversible) | Diphosphate, Pyrophosphate + Geranylgeranyl_diphosphate → [PR0101] Isopentenyl_diphosphate + [PR010301] trans_trans-Farnesyl_diphosphate | chloroplast | 2.5.1.29 | ATYo_0_4G44210 | -
geranylgeranyl pyrophosphate synthetase d0 | [PR0101] Isopentenyl_diphosphate + [PR010301] trans_trans-Farnesyl_diphosphate → Diphosphate, Pyrophosphate + Geranylgeranyl_diphosphate | chloroplast | 2.5.1.29 | ATYo_0_4G45840 | -
geranylgeranyl_pyrophosphate_synthetase_d0 (reversible) | Diphosphate, Pyrophosphate + Geranylgeranyl_diphosphate → [PR0101] Isopentenyl_diphosphate + [PR010301] trans_trans-Farnesyl_diphosphate | chloroplast | 2.5.1.29 | ATYo_0_4G45840 | -

Genes: ATYo_0_2G18440, ATYo_0_3G23570, ATYo_0_3G23610, ATYo_0_3G38990, ATYo_0_4G44210, ATYo_0_4G45840